bin21.fa_assembly.RAST.mdl (vicru93/Community-scale-metabolic-modelling-in-AD): Pyruvate metabolism
Organism: an organism or community that the file does not name
4 reactions and 14 genes.
The model file names no subsystems; reactions are grouped by the subsystem or pathway that their identifiers have in BiGG, VMH, KEGG or MetaCyc, so a group may be only a fragment of its pathway.

1. ATP:pyruvate,phosphate phosphotransferase, EC 2.7.9.1
   ATP + Phosphate + Pyruvate → PPi + AMP + Phosphoenolpyruvate + 2 H+  (cytosol)
   Genes: bin21.fa_assembly.RAST.CDS.1257 and bin21.fa_assembly.RAST.CDS.401 and bin21.fa_assembly.RAST.CDS.143_mRNA and bin21.fa_assembly.RAST.CDS.1257_mRNA and bin21.fa_assembly.RAST.CDS.401_mRNA and bin21.fa_assembly.RAST.CDS.143

2. Acetyl phosphate phosphohydrolase, EC 3.6.1.7
   H2O + Acetylphosphate → Phosphate + Acetate + H+  (cytosol)
   Genes: bin21.fa_assembly.RAST.CDS.1042_mRNA and bin21.fa_assembly.RAST.CDS.1042

3. Dihydrolipoamide:NAD+ oxidoreductase, EC 1.8.1.4
   NAD + Dihydrolipoamide ⇌ NADH + H+ + Lipoamide  (cytosol)
   Genes: bin21.fa_assembly.RAST.CDS.1526_mRNA and bin21.fa_assembly.RAST.CDS.1526

4. (R)-S-Lactoylglutathione methylglyoxal-lyase (isomerizing), EC 4.4.1.5
   (R)-S-Lactoylglutathione ⇌ GSH + 2-Oxopropanal  (cytosol)
   Genes: bin21.fa_assembly.RAST.CDS.1958_mRNA and bin21.fa_assembly.RAST.CDS.1958 and bin21.fa_assembly.RAST.CDS.1482_mRNA and bin21.fa_assembly.RAST.CDS.1482